Gut microbiome atlas model msp_0222: Fatty Acid Degradation
Organism: [Clostridium] sp. CAG:354 28 25 (metagenomic species pangenome msp_0222)
6 reactions.
The model file names no subsystems; reactions are grouped by the subsystem or pathway that their identifiers have in BiGG, VMH, KEGG or MetaCyc, so a group may be only a fragment of its pathway.

1. (S)-3-Hydroxybutanoyl-CoA:NAD+ oxidoreductase, EC 1.1.1.35, 1.1.1.211
   NADH + H+ + Acetoacetyl-CoA → NAD + (S)-3-Hydroxybutyryl-CoA  (cytosol)

2. (S)-3-Hydroxybutanoyl-CoA hydro-lyase, EC 4.2.1.17
   (S)-3-Hydroxybutyryl-CoA ⇌ H2O + Crotonyl-CoA  (cytosol)

3. Butanoyl-CoA:oxygen 2-oxidoreductase, EC 1.3.3.6, 1.3.99.2, 1.3.99.3, 1.3.99.-
   Crotonyl-CoA + FADH2 → FAD + Butyryl-CoA  (cytosol)

4. Hexanoyl-CoA:(acceptor) 2,3-oxidoreductase, EC 1.3.3.6, 1.3.99.2, 1.3.99.3, 1.3.99.13, 1.3.99.-
   FADH2 + (2E)-Hexenoyl-CoA → FAD + Hexanoyl-CoA  (cytosol)

5. primary_alcohol:NAD+ oxidoreductase, EC 1.1.1.1, 1.1.1.71
   NADH + H+ + RCHO → NAD + 1-Alcohol  (cytosol)

6. Rubredoxin:NAD+ oxidoreductase, EC 1.18.1.1, 1.18.1.4
   NAD + Reduced rubredoxin ⇌ NADH + H+ + Oxidized rubredoxin  (cytosol)